thiamine salvage IV (yeast) in an organism or community that the file does not name
Subsystem of UTI89 (PaulineGHG/aucomana), a genome-scale metabolic model of an organism or community that the file does not name. It holds 4 reactions and 5 genes.

1. ATP:4-amino-5-hydroxymethyl-2-methylpyrimidine 5-phosphotransferase
   ATP + 4-amino-2-methyl-5-pyrimidinemethanol => H+ + ADP + 4-amino-2-methyl-5-(phosphooxymethyl)pyrimidine  (cytosol)
   Genes: (UTI89_C2752) or (UTI89_C2377)

2. phosphomethylpyrimidine kinase
   4-amino-2-methyl-5-(phosphooxymethyl)pyrimidine + ATP => 4-amino-2-methyl-5-(diphosphooxymethyl)pyrimidine + ADP  (cytosol)
   Genes: UTI89_C2377

3. thiamine-phosphate pyrophosphorylase
   H+ + 4-methyl-5-(2-phosphooxyethyl)thiazole + 4-amino-2-methyl-5-(diphosphooxymethyl)pyrimidine => thiamine phosphate + diphosphate  (cytosol)
   Genes: UTI89_C3826

4. 4-methyl-5(B-hydroxyethyl)-thiazole monophosphate biosynthesis enzyme
   ATP + 5-(2-hydroxyethyl)-4-methylthiazole => 4-methyl-5-(2-phosphooxyethyl)thiazole + ADP + H+  (cytosol)
   Genes: (UTI89_C0447) or (UTI89_C2378)